One subsystem of AGORA2 Rhodococcus equi ATCC 33707, a genome-scale metabolic model of Rhodococcus equi ATCC 33707, version 2.01: 12 reactions and 14 genes.

1. 4-hydroxy-tetrahydrodipicolinate synthase
   L-Aspartate 4-semialdehyde + Pyruvate <-> 4-hydroxy-tetrahydrodipicolinate + H2O + H+  (cytosol)
   Genes: 525370.3.239.peg or 525370.3.2410.peg

2. 4-hydroxy-tetrahydrodipicolinate reductase
   4-hydroxy-tetrahydrodipicolinate + H+ + NADH <-> H2O + NAD+ + 2,3,4,5-Tetrahydrodipicolinate  (cytosol)
   Genes: 525370.3.247.peg

3. Dihydrodipicolinate reductase (NADPH), reversible, EC 1.3.1.26
   2,3-Dihydrodipicolinate + H+ + NADPH <-> NADP+ + 2,3,4,5-Tetrahydrodipicolinate  (cytosol)

4. tetrahydrodipicolinate succinylase, EC 2.3.1.117
   H2O + Succinyl-CoA + 2,3,4,5-Tetrahydrodipicolinate -> CoA + N-Succinyl-2-L-amino-6-oxoheptanedioate  (cytosol)
   Genes: 525370.3.3842.peg

5. succinyldiaminopimelate transaminase, EC 2.6.1.17
   2-Oxoglutarate + N-Succinyl-LL-2,6-diaminoheptanedioate <-> L-glutamate + N-Succinyl-2-L-amino-6-oxoheptanedioate  (cytosol)
   Genes: 525370.3.3853_9.peg

6. Acetyl-L,L-diaminopimelate aminotransferase, EC 2.6.1.-
   2-Oxoglutarate + N6-Acetyl-LL-2,6-diaminoheptanedioate <-> N Acetyl L 2 amino 6 oxopimelate + L-glutamate  (cytosol)
   Genes: 525370.3.1037.peg or 525370.3.4650.peg

7. Lysine biosynthesis AAA pathway 2/AcetylCoA to Lysine
   N2-Acetyl-L-aminoadipyl-delta-phosphate + NADPH -> N2-Acetyl-L-aminoadipate semialdehyde + NADP+ + phosphate  (cytosol)
   Genes: g.26854.CDS.593

8. N-acetyl-L,L-diaminopimelate deacetylase, EC 3.5.1.47
   H2O + N6-Acetyl-LL-2,6-diaminoheptanedioate <-> LL-2,6-Diaminoheptanedioate + Acetate  (cytosol)
   Genes: 525370.3.199_17.peg

9. diaminopimelate epimerase, EC 5.1.1.7
   LL-2,6-Diaminoheptanedioate <-> meso-2,6-Diaminoheptanedioate  (cytosol)
   Genes: g.26854.CDS.882

10. diaminopimelate decarboxylase, EC 4.1.1.20
   meso-2,6-Diaminoheptanedioate + H+ -> CO2 + L-lysine  (cytosol)
   Genes: g.26854.CDS.3904 or g.26854.CDS.1802

11. lysine decarboxylase, EC 4.1.1.18
   H+ + L-lysine -> 1,5-Diaminopentane + CO2  (cytosol)
   Genes: g.26854.CDS.1979

12. succinyl-diaminopimelate desuccinylase, EC 3.5.1.18
   H2O + N-Succinyl-LL-2,6-diaminoheptanedioate -> LL-2,6-Diaminoheptanedioate + Succinate  (cytosol)
   Genes: 525370.3.3840.peg

Genes: 525370.3.247.peg, 525370.3.239.peg, 525370.3.2410.peg, g.26854.CDS.593, 525370.3.1037.peg, 525370.3.4650.peg, 525370.3.199_17.peg, g.26854.CDS.3904, g.26854.CDS.1802, g.26854.CDS.882, g.26854.CDS.1979, 525370.3.3840.peg, 525370.3.3853_9.peg, 525370.3.3842.peg

Subsystem: Lysine metabolism